Lactobacillus parabuchneri strain FAM23163 (Tjmoutinho/Lactobacillus): Fatty Acid Degradation
Organism: Lentilactobacillus parabuchneri
3 reactions and 9 genes.
The model file names no subsystems; reactions are grouped by the subsystem or pathway that their identifiers have in BiGG, VMH, KEGG or MetaCyc, so a group may be only a fragment of its pathway.

1. (S)-3-Hydroxybutanoyl-CoA:NAD+ oxidoreductase, EC 1.1.1.211, 1.1.1.35
   NAD + (S)-3-Hydroxybutyryl-CoA ⇌ NADH + H+ + Acetoacetyl-CoA  (cytosol)
   Genes: (152331_._29_._peg_._1743 or 152331_._29_._peg_._828 or 152331_._29_._peg_._937) or (152331_._29_._peg_._1743 or 152331_._29_._peg_._828 or 152331_._29_._peg_._937)

2. Acetyl-CoA:acetyl-CoA C-acetyltransferase, EC 2.3.1.9
   2 Acetyl-CoA ⇌ CoA + Acetoacetyl-CoA  (cytosol)
   Genes: 152331_._29_._peg_._1045 or 152331_._29_._peg_._1045

3. primary_alcohol:NAD+ oxidoreductase, EC 1.1.1.1, 1.1.1.71
   NAD + 1-Alcohol ⇌ NADH + H+ + RCHO  (cytosol)
   Genes: 152331_._29_._peg_._1077 or 152331_._29_._peg_._1450 or 152331_._29_._peg_._1847 or 152331_._29_._peg_._1976 or 152331_._29_._peg_._2352